47839.7 (emmamglass/ProbioticsAndWomensHealth): Folate biosynthesis
Organism: Mycobacterium triplex
14 reactions and 17 genes.
The model file names no subsystems; reactions are grouped by the subsystem or pathway that their identifiers have in BiGG, VMH, KEGG or MetaCyc, so a group may be only a fragment of its pathway.
The model names genes by KEGG entries, such as mfj:MFLOJ_46340. These are probably homologs, not this organism's own genes.

1. Aminodeoxychorismate Synthase, EC 2.6.1.85
   Chorismate + L-Glutamine <=> ADC + L-Glutamate  (cytosol)
   Genes: mfj:MFLOJ_46340 or rha:RHA1_ro06665 or mfj:MFLOJ_35200

2. 7,8-dihydrofolate synthetase, EC 6.3.2.12, 6.3.2.17
   ATP + L-Glutamate + Dihydropteroate => ADP + Phosphate + H+ + Dihydrofolate  (cytosol)
   Genes: mfj:MFLOJ_52330

3. Aminodeoxychorismate Lyase, EC 4.1.3.38
   ADC => ABEE + Pyruvate + H+  (cytosol)
   Genes: mfj:MFLOJ_42480

4. (2-amino-4-hydroxy-7,8-dihydropteridin-6-yl)methyl-diphosphate:4-aminobenzoate 2-amino-4-hydroxydihydropteridine-6-methenyltransferase, EC 2.5.1.15
   2-Amino-4-hydroxy-6-hydroxymethyl-7-8-dihydropteridinediphosphate + ABEE => Dihydropteroate + PPi  (cytosol)
   Genes: mfj:MFLOJ_48750 or mfj:MFLOJ_40190

5. 2-Amino-4-hydroxy-6-hydroxymethyl-7,8-dihydropteridine:4-, EC 2.5.1.15
   6-hydroxymethyl dihydropterin + ABEE <=> H2O + Dihydropteroate  (cytosol)
   Genes: mfj:MFLOJ_48750 or mfj:MFLOJ_40190

6. Molybdenum Cofactor Biosynthesis Protein 1, EC 4.1.99.18
   H2O + GTP => 8-amino-2,12,12-trihydroxy-4,4a,5a,6,9,10,11,11a,12,12a-decahydro-[1,3,2]dioxaphosphinino[4',5':5,6]pyrano[3,2-g]pteridine 2-oxide + PPi + H+  (cytosol)
   Genes: mfj:MFLOJ_44410 or mtuh:I917_06110 or sur:STAUR_4688

7. Gtp 8,9-Hydrolase, EC 3.5.4.16
   H2O + GTP => Formamidopyrimidine nucleoside triphosphate + H+  (cytosol)
   Genes: mfj:MFLOJ_40180 or fnf:BSQ88_09570

8. Formamidopyrimidine Nucleoside Triphosphate Amidohydrolase, EC 3.5.4.16
   H2O + Formamidopyrimidine nucleoside triphosphate <=> 2,5-Diaminopyrimidine nucleoside triphosphate + Formate + H+  (cytosol)
   Genes: mfj:MFLOJ_40180 or fnf:BSQ88_09570

9. 2,5-Diaminopyrimidine Nucleoside Triphosphate Mutase, EC 3.5.4.16
   2,5-Diaminopyrimidine nucleoside triphosphate <=> 2,5-Diamino-6-(5'-triphosphoryl-3',4'-trihydroxy-2'-oxopentyl)- amino-4-oxopyrimidine  (cytosol)
   Genes: mfj:MFLOJ_40180 or fnf:BSQ88_09570

10. 2-Amino-4-Hydroxy-6-(Erythro-1,2,3-Trihydroxypropyl) Dihydropteridine Triphosphate Hydrolase, EC 3.5.4.16
   2,5-Diamino-6-(5'-triphosphoryl-3',4'-trihydroxy-2'-oxopentyl)- amino-4-oxopyrimidine => H2O + 7,8-Dihydroneopterin 3'-triphosphate  (cytosol)
   Genes: mfj:MFLOJ_40180 or fnf:BSQ88_09570

11. 2-Amino-4-Hydroxy-6-(Erythro-1,2,3-Trihydroxypropyl) Dihydropteridine Triphosphate Phosphohydrolase (Alkaline Optimum), EC 3.1.3.1
   7,8-Dihydroneopterin 3'-triphosphate + 3 H2O => Dihydroneopterin + 3 Phosphate + 2 H+  (cytosol)
   Genes: llm:llmg_1854 or bac:BamMC406_4384

12. Dihydroneopterin Aldolase, EC 4.1.2.25
   Dihydroneopterin <=> Glycolaldehyde + 6-hydroxymethyl dihydropterin  (cytosol)
   Genes: mfj:MFLOJ_40200

13. 2-amino-4-hydroxy-6-hydroxymethyldihydropteridine diphosphokinase, EC 2.7.6.3
   ATP + 6-hydroxymethyl dihydropterin <=> AMP + 2 H+ + 2-Amino-4-hydroxy-6-hydroxymethyl-7-8-dihydropteridinediphosphate  (cytosol)
   Genes: mfj:MFLOJ_40210

14. Dihydroneopterin triphosphate pyrophosphatase, EC 3.6.1.-, 3.6.1.67
   H2O + 7,8-Dihydroneopterin 3'-triphosphate => Dihydroneopterin phosphate + PPi + H+  (cytosol)
   Genes: nei:BG910_00460